Pathway: Bacterial secretion system - Thalassospira sp. A40-3
KEGG pathway thai03070
Organism: Thalassospira sp. A40-3 (Prokaryotes > Bacteria > Alphaproteobacteria > Thalassospira)
The steps and any description are KEGG's general ones. This genome's genes are matched to them by orthology.
Only part of this genome's gene assignments is listed here.
Class: Environmental Information Processing > Membrane transport

Genes
* secA (IT893_17035): preprotein translocase subunit SecA [K03070; EC 7.4.2.8]
* secB (IT893_19245): preprotein translocase subunit SecB [K03071]
* secD (IT893_09045): preprotein translocase subunit SecD [K03072]
* secE (IT893_12355): preprotein translocase subunit SecE [K03073]
* secF (IT893_09040): preprotein translocase subunit SecF [K03074]
* secG (IT893_08020): preprotein translocase subunit SecG [K03075]
* secY (IT893_12190): preprotein translocase subunit SecY [K03076]
* ffh (IT893_01580): signal recognition particle protein [K03106; EC 3.6.5.4]
* ftsY (IT893_03020): fused signal recognition particle receptor [K03110]
* tatA (IT893_09090): sec-independent protein translocase protein TatA [K03116]
* tatB (IT893_09085): sec-independent protein translocase protein TatB [K03117]
* tatC (IT893_09080): sec-independent protein translocase protein TatC [K03118]
* IT893_13700: type IV secretory system conjugative DNA transfer family protein [K03205; EC 7.4.2.8]
* yajC (IT893_09050): preprotein translocase subunit YajC [K03210]
* yidC (IT893_02995): YidC/Oxa1 family membrane protein insertase [K03217]
